A KEGG organism pathway
Organism: Xenorhabdus poinarii (Prokaryotes > Bacteria > Enterobacteria > Xenorhabdus) (part 2 of 2)
Genes are placed on KEGG's reference pathway by orthology. The organism may not use every step.

Reaction sequence 9:
(6) Orotidine 5'-phosphate => UMP. Orotidine 5'-phosphate <=> UMP + CO2 (R00965, EC 4.1.1.23). Catalysed by orotidine-5'-phosphate decarboxylase: pyrF (XPG1_1683).

Reaction sequence 10:
(1) UMP <=> UDP. ATP + UMP <=> ADP + UDP (R00158, EC 2.7.4.22). Catalysed by uridylate kinase: pyrH (XPG1_2967).
(2) UDP <=> UTP. ATP + UDP <=> ADP + UTP (R00156, EC 2.7.4.6). Catalysed by nucleoside-diphosphate kinase: ndk (XPG1_1104).
(3) UTP => CTP. ATP + UTP + Ammonia <=> ADP + Orthophosphate + CTP (R00571, EC 6.3.4.2). Catalysed by CTP synthase: pyrG (XPG1_0635). Alternatively: ATP + UTP + L-Glutamine + H2O <=> ADP + Orthophosphate + CTP + L-Glutamate (R00573, EC 6.3.4.2). Catalysed by CTP synthase: pyrG.
(4) CTP <=> CDP. ATP + CDP <=> ADP + CTP (R00570, EC 2.7.4.6). Catalysed by nucleoside-diphosphate kinase: ndk.

Reaction sequence 11:
(1) Pantothenate => D-4'-Phosphopantothenate. ATP + Pantothenate <=> ADP + D-4'-Phosphopantothenate (R03018, EC 2.7.1.33). Catalysed by type I pantothenate kinase: coaA (XPG1_3549).
(2) D-4'-Phosphopantothenate => (R)-4'-Phosphopantothenoyl-L-cysteine. CTP + D-4'-Phosphopantothenate + L-Cysteine <=> CMP + Diphosphate + (R)-4'-Phosphopantothenoyl-L-cysteine (R04231, EC 6.3.2.5). Catalysed by phosphopantothenoylcysteine decarboxylase / phosphopantothenate---cysteine ligase: coaBC (XPG1_3650).
(3) (R)-4'-Phosphopantothenoyl-L-cysteine => Pantetheine 4'-phosphate. (R)-4'-Phosphopantothenoyl-L-cysteine <=> Pantetheine 4'-phosphate + CO2 (R03269, EC 4.1.1.36). Catalysed by phosphopantothenoylcysteine decarboxylase / phosphopantothenate---cysteine ligase: coaBC.
(4) Pantetheine 4'-phosphate => Dephospho-CoA. ATP + Pantetheine 4'-phosphate <=> Diphosphate + Dephospho-CoA (R03035, EC 2.7.7.3). Catalysed by pantetheine-phosphate adenylyltransferase: coaD (XPG1_3639).
(5) Dephospho-CoA => CoA. ATP + Dephospho-CoA <=> ADP + CoA (R00130, EC 2.7.1.24). Catalysed by dephospho-CoA kinase: coaE (XPG1_0694).

Reaction sequence 12:
(1) Pimeloyl-[acyl-carrier protein] => 8-Amino-7-oxononanoate. Pimeloyl-[acyl-carrier protein] + L-Alanine <=> 8-Amino-7-oxononanoate + Acyl-carrier protein + CO2 (R10124, EC 2.3.1.47). Catalysed by 8-amino-7-oxononanoate synthase: bioF (XPG1_2323).
(2) New starting compound: Pimeloyl-CoA => 8-Amino-7-oxononanoate. Pimeloyl-CoA + L-Alanine <=> 8-Amino-7-oxononanoate + CoA + CO2 (R03210, EC 2.3.1.47). Catalysed by 8-amino-7-oxononanoate synthase: bioF.
(3) 8-Amino-7-oxononanoate => 7,8-Diaminononanoate. S-Adenosyl-L-methionine + 8-Amino-7-oxononanoate <=> S-Adenosyl-4-methylthio-2-oxobutanoate + 7,8-Diaminononanoate (R03231, EC 2.6.1.62). Catalysed by adenosylmethionine---8-amino-7-oxononanoate aminotransferase: bioA (XPG1_2325).
(4) 7,8-Diaminononanoate => Dethiobiotin. ATP + 7,8-Diaminononanoate + CO2 <=> ADP + Orthophosphate + Dethiobiotin (R03182, EC 6.3.3.3). Catalysed by dethiobiotin synthetase: bioD (XPG1_1707), bioD (XPG1_2321).
(5) Dethiobiotin => Biotin. Dethiobiotin + Sulfur donor + 2 S-Adenosyl-L-methionine + 2 e- + 2 H+ <=> Biotin + 2 L-Methionine + 2 5'-Deoxyadenosine (R01078, EC 2.8.1.6). Catalysed by biotin synthase: bioB (XPG1_2324).

Reaction sequence 13:
(1) GTP => (8S)-3',8-Cyclo-7,8-dihydroguanosine 5'-triphosphate. GTP + S-Adenosyl-L-methionine + Reduced acceptor <=> (8S)-3',8-Cyclo-7,8-dihydroguanosine 5'-triphosphate + 5'-Deoxyadenosine + L-Methionine + Acceptor (R09394, EC 4.1.99.22). Catalysed by GTP 3',8-cyclase: moaA (XPG1_2317).
(2) (8S)-3',8-Cyclo-7,8-dihydroguanosine 5'-triphosphate => Precursor Z. (8S)-3',8-Cyclo-7,8-dihydroguanosine 5'-triphosphate + H2O <=> Precursor Z + Diphosphate (R11372, EC 4.6.1.17). Catalysed by cyclic pyranopterin monophosphate synthase: moaC (XPG1_2316).
(3) Precursor Z => Molybdopterin. Precursor Z + 2 Thiocarboxy-[sulfur-carrier protein] <=> Molybdopterin + 2 Sulfur-carrier protein (R09395, EC 2.8.1.12). Catalysed by molybdopterin synthase catalytic subunit: moaE (XPG1_2314).
(4) Molybdopterin => Adenylated molybdopterin. ATP + Molybdopterin <=> Diphosphate + Adenylated molybdopterin (R09726, EC 2.7.7.75). Catalysed by molybdopterin adenylyltransferase: mog (XPG1_2820).
(5) Adenylated molybdopterin => Molybdoenzyme molybdenum cofactor. Adenylated molybdopterin + Molybdate <=> Molybdoenzyme molybdenum cofactor + AMP + H2O (R09735, EC 2.10.1.1). Catalysed by molybdopterin molybdotransferase: moeA (XPG1_2275).

Reaction sequence 14:
(1) IMP => N6-(1,2-Dicarboxyethyl)-AMP. GTP + IMP + L-Aspartate <=> GDP + Orthophosphate + N6-(1,2-Dicarboxyethyl)-AMP (R01135, EC 6.3.4.4). Catalysed by adenylosuccinate synthase: purA (XPG1_3430).
(2) N6-(1,2-Dicarboxyethyl)-AMP => AMP. N6-(1,2-Dicarboxyethyl)-AMP <=> Fumarate + AMP (R01083, EC 4.3.2.2). Catalysed by adenylosuccinate lyase: purB (XPG1_1354).
(3) AMP => ADP. ATP + AMP <=> 2 ADP (R00127, EC 2.7.4.3). Catalysed by adenylate kinase: adk (XPG1_0489).
(4) ADP => ATP. ATP + NDP <=> ADP + Nucleoside triphosphate (R00331, EC 2.7.4.6). Catalysed by nucleoside-diphosphate kinase: ndk.

Reaction sequence 15:
(1) Octanoyl-[acp] => [Lipoyl-carrier protein E2]-N6-octanoyl-L-lysine. Octanoyl-[acp] + Lipoyl-carrier protein E2 <=> [Lipoyl-carrier protein E2]-N6-octanoyl-L-lysine + Acyl-carrier protein (R12427, EC 2.3.1.181). Catalysed by lipoyl(octanoyl) transferase: lipB (XPG1_2434).
(2) [Lipoyl-carrier protein E2]-N6-octanoyl-L-lysine => Enzyme N6-(dihydrolipoyl)lysine. [Lipoyl-carrier protein E2]-N6-octanoyl-L-lysine + [Fe-S] cluster scaffold protein carrying a [4Fe-4S]2+ cluster + 2 S-Adenosyl-L-methionine + 2 Reduced [2Fe-2S] ferredoxin + 8 H+ <=> Enzyme N6-(dihydrolipoyl)lysine + [Fe-S] cluster scaffold protein + 2 Hydrogen sulfide + 4 Fe2+ + 2 L-Methionine + 2 5'-Deoxyadenosine + 2 Oxidized [2Fe-2S] ferredoxin (R12423, EC 2.8.1.8). Catalysed by lipoyl synthase: lipA (XPG1_2435).
(3) From the substrate of step 1: Octanoyl-[acp] => [Glycine cleavage system H]-N6-octanoyl-L-lysine. Octanoyl-[acp] + Glycine cleavage system H <=> [Glycine cleavage system H]-N6-octanoyl-L-lysine + Acyl-carrier protein (R12428, EC 2.3.1.181). Catalysed by lipoyl(octanoyl) transferase: lipB.
(4) [Glycine cleavage system H]-N6-octanoyl-L-lysine => Dihydrolipoylprotein. [Glycine cleavage system H]-N6-octanoyl-L-lysine + [Fe-S] cluster scaffold protein carrying a [4Fe-4S]2+ cluster + 2 S-Adenosyl-L-methionine + 2 Reduced [2Fe-2S] ferredoxin + 8 H+ <=> Dihydrolipoylprotein + [Fe-S] cluster scaffold protein + 2 Hydrogen sulfide + 4 Fe2+ + 2 L-Methionine + 2 5'-Deoxyadenosine + 2 Oxidized [2Fe-2S] ferredoxin (R12424, EC 2.8.1.8). Catalysed by lipoyl synthase: lipA.

Reaction sequence 16:
(1) L-Glutamate => gamma-L-Glutamyl-L-cysteine. ATP + L-Glutamate + L-Cysteine <=> ADP + Orthophosphate + gamma-L-Glutamyl-L-cysteine (R00894, EC 6.3.2.2). Catalysed by glutamate---cysteine ligase: gshA (XPG1_2484).
(2) gamma-L-Glutamyl-L-cysteine => Glutathione. ATP + gamma-L-Glutamyl-L-cysteine + Glycine <=> ADP + Orthophosphate + Glutathione (R00497, EC 6.3.2.3). Catalysed by glutathione synthase: gshB (XPG1_2531).

Reaction sequence 17 (genes listed for only part of it):
(1) Chorismate <=> Isochorismate. Reaction R01717. No gene is listed for this step.
(2) Isochorismate => 2-Succinyl-5-enolpyruvyl-6-hydroxy-3-cyclohexene-1-carboxylate. Isochorismate + 2-Oxoglutarate <=> 2-Succinyl-5-enolpyruvyl-6-hydroxy-3-cyclohexene-1-carboxylate + CO2 (R08165, EC 2.2.1.9). Catalysed by 2-succinyl-5-enolpyruvyl-6-hydroxy-3-cyclohexene-1-carboxylate synthase: menD (XPG1_1253).
(3) 2-Succinyl-5-enolpyruvyl-6-hydroxy-3-cyclohexene-1-carboxylate => (1R,6R)-6-Hydroxy-2-succinylcyclohexa-2,4-diene-1-carboxylate. 2-Succinyl-5-enolpyruvyl-6-hydroxy-3-cyclohexene-1-carboxylate <=> (1R,6R)-6-Hydroxy-2-succinylcyclohexa-2,4-diene-1-carboxylate + Pyruvate (R08166, EC 4.2.99.20). Catalysed by 2-succinyl-6-hydroxy-2,4-cyclohexadiene-1-carboxylate synthase: menH (XPG1_1254).
(4) (1R,6R)-6-Hydroxy-2-succinylcyclohexa-2,4-diene-1-carboxylate => 2-Succinylbenzoate. 2-Succinylbenzoate + H2O <=> (1R,6R)-6-Hydroxy-2-succinylcyclohexa-2,4-diene-1-carboxylate (R04031, EC 4.2.1.113). Catalysed by o-succinylbenzoate synthase: menC (XPG1_1256).
(5) 2-Succinylbenzoate => 2-Succinylbenzoyl-CoA. ATP + 2-Succinylbenzoate + CoA <=> AMP + Diphosphate + 2-Succinylbenzoyl-CoA (R04030, EC 6.2.1.26). Catalysed by o-succinylbenzoate---CoA ligase: menE (XPG1_1257).
(6) 2-Succinylbenzoyl-CoA => 1,4-Dihydroxy-2-naphthoyl-CoA. 2-Succinylbenzoyl-CoA <=> 1,4-Dihydroxy-2-naphthoyl-CoA + H2O (R07263, EC 4.1.3.36). Catalysed by naphthoate synthase: menB (XPG1_1255).
(7) 1,4-Dihydroxy-2-naphthoyl-CoA => 1,4-Dihydroxy-2-naphthoate. 1,4-Dihydroxy-2-naphthoyl-CoA + H2O <=> 1,4-Dihydroxy-2-naphthoate + CoA (R07262, EC 3.1.2.28). Catalysed by 1,4-dihydroxy-2-naphthoyl-CoA hydrolase: ydiI (XPG1_1570).
(8) 1,4-Dihydroxy-2-naphthoate + all-trans-Polyprenyl diphosphate => Demethylmenaquinol. all-trans-Polyprenyl diphosphate + 1,4-Dihydroxy-2-naphthoate <=> Demethylmenaquinol + Diphosphate + CO2 (R10757, EC 2.5.1.74). Catalysed by 1,4-dihydroxy-2-naphthoate polyprenyltransferase: menA (XPG1_3584).
(9) Demethylmenaquinol => Menaquinol. Demethylmenaquinol + S-Adenosyl-L-methionine <=> Menaquinol + S-Adenosyl-L-homocysteine (R09736, EC 2.1.1.163). Catalysed by demethylmenaquinone methyltransferase / 2-methoxy-6-polyprenyl-1,4-benzoquinol methylase: ubiE.

Reaction sequence 18 (genes listed for only part of it):
(1) Cob(II)yrinate a,c diamide => Adenosyl cobyrinate a,c diamide. 2 ATP + 2 Cob(II)yrinate a,c diamide + [Reduced NADPH---hemoprotein reductase] <=> 2 Triphosphate + 2 Adenosyl cobyrinate a,c diamide + [Oxidized NADPH---hemoprotein reductase] (R12184, EC 2.5.1.17). Catalysed by cob(I)alamin adenosyltransferase: btuR (XPG1_1672).
(2) Adenosyl cobyrinate a,c diamide => Adenosyl cobyrinate hexaamide. Reaction R05225. No gene is listed for this step.
(3) Adenosyl cobyrinate hexaamide => Adenosyl cobinamide. Reaction R07302. No gene is listed for this step.
(4) Adenosyl cobinamide => Adenosyl cobinamide phosphate. Adenosyl cobinamide + ATP <=> Adenosyl cobinamide phosphate + ADP (R05221, EC 2.7.1.156). Catalysed by adenosylcobinamide kinase / adenosylcobinamide-phosphate guanylyltransferase: cobU (XPG1_0791). Alternatively: Adenosyl cobinamide + GTP <=> Adenosyl cobinamide phosphate + GDP (R06558, EC 2.7.1.156). Catalysed by adenosylcobinamide kinase / adenosylcobinamide-phosphate guanylyltransferase: cobU.
(5) Adenosyl cobinamide phosphate => Adenosine-GDP-cobinamide. Adenosyl cobinamide phosphate + GTP <=> Adenosine-GDP-cobinamide + Diphosphate (R05222, EC 2.7.7.62). Catalysed by adenosylcobinamide kinase / adenosylcobinamide-phosphate guanylyltransferase: cobU.
(6) New starting compound: Dimethylbenzimidazole => N1-(5-Phospho-alpha-D-ribosyl)-5,6-dimethylbenzimidazole. Nicotinate D-ribonucleotide + Dimethylbenzimidazole <=> Nicotinate + N1-(5-Phospho-alpha-D-ribosyl)-5,6-dimethylbenzimidazole + H+ (R04148, EC 2.4.2.21). Catalysed by nicotinate-nucleotide--dimethylbenzimidazole phosphoribosyltransferase: cobT (XPG1_0793).
(7) N1-(5-Phospho-alpha-D-ribosyl)-5,6-dimethylbenzimidazole => alpha-Ribazole. Reaction R04594. No gene is listed for this step.
(8) Adenosine-GDP-cobinamide + alpha-Ribazole => Cobamide coenzyme. Cobamide coenzyme + GMP <=> Adenosine-GDP-cobinamide + alpha-Ribazole (R05223, EC 2.7.8.26). Catalysed by adenosylcobinamide-GDP ribazoletransferase: cobS (XPG1_0792).

Reaction sequence 19 (genes listed for only part of it):
(1) L-Valine <=> 3-Methyl-2-oxobutanoic acid. L-Valine + 2-Oxoglutarate <=> 3-Methyl-2-oxobutanoic acid + L-Glutamate (R01214, EC 2.6.1.42). Catalysed by branched-chain amino acid aminotransferase: ilvE (XPG1_3494).
(2) 3-Methyl-2-oxobutanoic acid => 2-Dehydropantoate. 5,10-Methylenetetrahydrofolate + 3-Methyl-2-oxobutanoic acid + H2O <=> Tetrahydrofolate + 2-Dehydropantoate (R01226, EC 2.1.2.11). Catalysed by 3-methyl-2-oxobutanoate hydroxymethyltransferase: panB (XPG1_0604).
(3) 2-Dehydropantoate => (R)-Pantoate. (R)-Pantoate + NADP+ <=> 2-Dehydropantoate + NADPH + H+ (R02472, EC 1.1.1.169). Catalysed by 2-dehydropantoate 2-reductase: panE (XPG1_0450).
(4) New starting compound: L-Aspartate => beta-Alanine. Reaction R00489. No gene is listed for this step.
(5) (R)-Pantoate + beta-Alanine => Pantothenate. ATP + (R)-Pantoate + beta-Alanine <=> AMP + Diphosphate + Pantothenate (R02473, EC 6.3.2.1). Catalysed by pantoate--beta-alanine ligase: panC (XPG1_0603).

Reaction sequence 20 (genes listed for only part of it):
(1) Tetrahydrofolate => 5,10-Methylenetetrahydrofolate. 5,10-Methylenetetrahydrofolate + Glycine + H2O <=> Tetrahydrofolate + L-Serine (R00945, EC 2.1.2.1). Catalysed by glycine hydroxymethyltransferase: glyA (XPG1_1067).
(2) 5,10-Methylenetetrahydrofolate <=> 5,10-Methenyltetrahydrofolate. 5,10-Methylenetetrahydrofolate + NADP+ <=> 5,10-Methenyltetrahydrofolate + NADPH (R01220, EC 1.5.1.5). Catalysed by methylenetetrahydrofolate dehydrogenase (NADP+) / methenyltetrahydrofolate cyclohydrolase: folD (XPG1_0291).
(3) 5,10-Methenyltetrahydrofolate <=> 10-Formyltetrahydrofolate. 5,10-Methenyltetrahydrofolate + H2O <=> 10-Formyltetrahydrofolate + H+ (R01655, EC 3.5.4.9). Catalysed by methylenetetrahydrofolate dehydrogenase (NADP+) / methenyltetrahydrofolate cyclohydrolase: folD.
(4) 10-Formyltetrahydrofolate => Tetrahydrofolate. Reaction R00943. No gene is listed for this step.

Further reactions:
Coproporphyrin III => Fe-coproporphyrin III. Fe-coproporphyrin III + 2 H+ <=> Coproporphyrin III + Fe2+ (R11329, EC 4.99.1.9). Catalysed by protoporphyrin/coproporphyrin ferrochelatase: hemH.
Nicotinate D-ribonucleotide => Deamino-NAD+. ATP + Nicotinate D-ribonucleotide <=> Diphosphate + Deamino-NAD+ (R03005, EC 2.7.7.18). Catalysed by nicotinate-nucleotide adenylyltransferase: nadD (XPG1_2424).
Deamino-NAD+ => NAD+. ATP + Deamino-NAD+ + L-Glutamine + H2O <=> AMP + Diphosphate + NAD+ + L-Glutamate (R00257, EC 6.3.5.1). Catalysed by NAD+ synthase (glutamine-hydrolysing): nadE (XPG1_1064).
D-Fructose 6-phosphate => D-Mannose 6-phosphate. D-Mannose 6-phosphate <=> D-Fructose 6-phosphate (R00772, EC 5.3.1.8). Catalysed by mannose-6-phosphate isomerase: manA (XPG1_1698).
D-Glucose 1-phosphate => UDP-glucose. UTP + D-Glucose 1-phosphate <=> Diphosphate + UDP-glucose (R00289, EC 2.7.7.9). Catalysed by UTP--glucose-1-phosphate uridylyltransferase: galU (XPG1_1642).
UDP-glucose => UDP-glucuronate. UDP-glucose + H2O + 2 NAD+ <=> UDP-glucuronate + 2 NADH + 2 H+ (R00286, EC 1.1.1.22). Catalysed by UDPglucose 6-dehydrogenase: udg (XPG1_1643).
Thiamin monophosphate => Thiamine. Thiamin monophosphate + H2O <=> Thiamine + Orthophosphate (R02135, EC 3.1.3.1). Catalysed by alkaline phosphatase: phoA.
3-Aminopropanal => beta-Alanine. 3-Aminopropanal + NAD+ + H2O <=> beta-Alanine + NADH + H+ (R00904, EC 1.2.1.3). Catalysed by aldehyde dehydrogenase (NAD+): aldA (XPG1_0638).
8-Amino-7-(carboxyamino)nonanoate => Dethiobiotin. 8-Amino-7-(carboxyamino)nonanoate + ATP <=> Dethiobiotin + ADP + Orthophosphate (R12934, EC 6.3.3.3). Catalysed by dethiobiotin synthetase: bioD.
Chorismate => 4-Amino-4-deoxychorismate. Chorismate + L-Glutamine <=> 4-Amino-4-deoxychorismate + L-Glutamate (R01716, EC 2.6.1.85). Catalysed by para-aminobenzoate synthetase component II: pabA (XPG1_3200); para-aminobenzoate synthetase component I: pabB (XPG1_1511).
4-Amino-4-deoxychorismate => 4-Aminobenzoate. 4-Amino-4-deoxychorismate <=> 4-Aminobenzoate + Pyruvate (R05553, EC 4.1.3.38). Catalysed by 4-amino-4-deoxychorismate lyase: pabC (XPG1_1321).
Phylloquinone => Phylloquinol. Phylloquinone + NADH + H+ <=> Phylloquinol + NAD+ (R03816, EC 1.6.5.2). Catalysed by NAD(P)H dehydrogenase (quinone): XPG1_3702.
Heme => Heme O. Heme + H2O + trans,trans-Farnesyl diphosphate <=> Heme O + Diphosphate (R07411, EC 2.5.1.141). Catalysed by heme o synthase: cyoE (XPG1_0453).
GTP => 7,8-Dihydroneopterin 3'-triphosphate. GTP + H2O <=> 7,8-Dihydroneopterin 3'-triphosphate + Formate (R00424, EC 3.5.4.16). Catalysed by GTP cyclohydrolase IA: folE.
7,8-Dihydroneopterin 3'-triphosphate => 6-Pyruvoyltetrahydropterin. 7,8-Dihydroneopterin 3'-triphosphate <=> 6-Pyruvoyltetrahydropterin + Triphosphate (R04286, EC 4.2.3.12). Catalysed by 6-pyruvoyltetrahydropterin/6-carboxytetrahydropterin synthase: queD (XPG1_2784).
4-Methyl-5-(2-phosphooxyethyl)thiazole + 4-Amino-5-hydroxymethyl-2-methylpyrimidine diphosphate => Thiamin monophosphate. 4-Amino-5-hydroxymethyl-2-methylpyrimidine diphosphate + 4-Methyl-5-(2-phosphooxyethyl)thiazole <=> Diphosphate + Thiamin monophosphate (R03223, EC 2.5.1.3). Catalysed by thiamine-phosphate pyrophosphorylase: thiE.
Menaquinone => Menaquinol. Menaquinone + H+ + NADH <=> Menaquinol + NAD+ (R02964, EC 1.6.5.2). Catalysed by NAD(P)H dehydrogenase (quinone): XPG1_3702.
NAD+ => NADP+. ATP + NAD+ <=> ADP + NADP+ (R00104, EC 2.7.1.23). Catalysed by NAD+ kinase: ppnK (XPG1_0974).
Dihydrofolate <=> Folate. Dihydrofolate + NAD+ <=> Folate + NADH + H+ (R02235, EC 1.5.1.3). Catalysed by dihydrofolate reductase: folA.
Folate => Tetrahydrofolate. Tetrahydrofolate + 2 NAD+ <=> Folate + 2 NADH + 2 H+ (R00937, EC 1.5.1.3). Catalysed by dihydrofolate reductase: folA.
Tetrahydrofolate <=> THF-L-glutamate. ATP + Tetrahydrofolate + L-Glutamate <=> ADP + Orthophosphate + THF-L-glutamate (R00942, EC 6.3.2.17). Catalysed by dihydrofolate synthase / folylpolyglutamate synthase: folC.
Folate => Tetrahydrofolate. Tetrahydrofolate + 2 NADP+ <=> Folate + 2 NADPH + 2 H+ (R00940, EC 1.5.1.3). Catalysed by dihydrofolate reductase: folA.
Dihydrofolate <=> Folate. Dihydrofolate + NADP+ <=> Folate + NADPH + H+ (R02236, EC 1.5.1.3). Catalysed by dihydrofolate reductase: folA.
UDP-glucuronate <=> UDP-D-galacturonate (R01385, EC 5.1.3.6). Catalysed by UDP-glucuronate 4-epimerase: XPG1_1644.
4-Amino-5-hydroxymethyl-2-methylpyrimidine => 4-Amino-2-methyl-5-(phosphooxymethyl)pyrimidine. ATP + 4-Amino-5-hydroxymethyl-2-methylpyrimidine <=> ADP + 4-Amino-2-methyl-5-(phosphooxymethyl)pyrimidine (R03471, EC 2.7.1.49). Catalysed by hydroxymethylpyrimidine/phosphomethylpyrimidine kinase: thiD.
Enzyme N6-(dihydrolipoyl)lysine <=> Enzyme N6-(lipoyl)lysine. Enzyme N6-(dihydrolipoyl)lysine + NAD+ <=> Enzyme N6-(lipoyl)lysine + NADH + H+ (R07618, EC 1.8.1.4). Catalysed by dihydrolipoyl dehydrogenase: lpdA (XPG1_0704).
Pyridoxal <=> Pyridoxal phosphate. ATP + Pyridoxal <=> ADP + Pyridoxal phosphate (R00174, EC 2.7.1.35). Catalysed by pyridoxine kinase: pdxY (XPG1_1591).
L-Methionine => S-Adenosyl-L-methionine. Orthophosphate + Diphosphate + S-Adenosyl-L-methionine <=> ATP + L-Methionine + H2O (R00177, EC 2.5.1.6). Catalysed by S-adenosylmethionine synthetase: metK (XPG1_0641).
Nicotinamide => Nicotinate. Nicotinamide + H2O <=> Nicotinate + Ammonia (R01268, EC 3.5.1.19). Catalysed by nicotinamidase/pyrazinamidase: pncA (XPG1_1631).
Nicotinate => Nicotinate D-ribonucleotide. Nicotinate D-ribonucleotide + Diphosphate + ADP + Orthophosphate <=> Nicotinate + 5-Phospho-alpha-D-ribose 1-diphosphate + ATP + H2O + H+ (R01724, EC 6.3.4.21). Catalysed by nicotinate phosphoribosyltransferase: pncB (XPG1_2176).
Cob(I)alamin => Cobamide coenzyme. ATP + Cob(I)alamin <=> Triphosphate + Cobamide coenzyme (R01492, EC 2.5.1.17). Catalysed by cob(I)alamin adenosyltransferase: btuR.
Pyridoxine <=> Pyridoxine phosphate. ATP + Pyridoxine <=> ADP + Pyridoxine phosphate (R01909, EC 2.7.1.35). Catalysed by pyridoxine kinase: pdxY.
3-(4-Hydroxyphenyl)pyruvate => Homogentisate. 3-(4-Hydroxyphenyl)pyruvate + Oxygen <=> Homogentisate + CO2 (R02521, EC 1.13.11.27). Catalysed by 4-hydroxyphenylpyruvate dioxygenase: hpd (XPG1_1939).
L-Cysteine => [Enzyme]-S-sulfanylcysteine. [Enzyme]-cysteine + L-Cysteine <=> [Enzyme]-S-sulfanylcysteine + L-Alanine (R07460, EC 2.8.1.7). Catalysed by cysteine desulfurase: iscS (XPG1_1090).
7,8-Dihydrobiopterin => Tetrahydrobiopterin. Tetrahydrobiopterin + NADP+ <=> 7,8-Dihydrobiopterin + NADPH + H+ (R11765, EC 1.5.1.3). Catalysed by dihydrofolate reductase: folA.
THF-polyglutamate <=> THF-polyglutamate. ATP + THF-polyglutamate(n) + L-Glutamate <=> ADP + Orthophosphate + THF-polyglutamate(n+1) (R04241, EC 6.3.2.17). Catalysed by dihydrofolate synthase / folylpolyglutamate synthase: folC.

The pathway described above: Biosynthesis of cofactors - Xenorhabdus poinarii
KEGG pathway xpo01240

Modules complete in this genome:
Riboflavin biosynthesis, plants and bacteria, GTP => riboflavin/FMN/FAD (M00125)
Tetrahydrofolate biosynthesis, GTP => THF (M00126)
Thiamine biosynthesis, prokaryotes, AIR (+ DXP/tyrosine) => TMP/TPP (M00127)
Adenine ribonucleotide biosynthesis, IMP => ADP,ATP (M00049)
De novo pyrimidine biosynthesis, glutamine (+ PRPP) => UMP (M00051)
Pyrimidine ribonucleotide biosynthesis, UMP => UDP/UTP,CDP/CTP (M00052)
Ubiquinone biosynthesis, prokaryotes, chorismate (+ polyprenyl-PP) => ubiquinol (M00117)
Glutathione biosynthesis, glutamate => glutathione (M00118)
Coenzyme A biosynthesis, pantothenate => CoA (M00120)
Heme biosynthesis, plants and bacteria, glutamate => heme (M00121)
Biotin biosynthesis, pimeloyl-ACP/CoA => biotin (M00123)
Pyridoxal phosphate biosynthesis, erythrose-4P => pyridoxal-P (M00124)
Pimeloyl-ACP biosynthesis, BioC-BioH pathway, malonyl-ACP => pimeloyl-ACP (M00572)
Siroheme biosynthesis, glutamyl-tRNA => siroheme (M00846)
Lipoic acid biosynthesis, plants and bacteria, octanoyl-ACP => dihydrolipoyl-E2/H (M00881)
Molybdenum cofactor biosynthesis, GTP => molybdenum cofactor (M00880)
